ViNE_precursor (diCenzo-GC/ViNE_Reconstruction): Reactions with no subsystem (part 25 of 50)
Organism: an organism or community that the file does not name
8748 reactions and 7012 genes.

- BacteroidIZ_cpd00002 + BacteroidIZ_cpd00177 ⇌ BacteroidIZ_cpd00008 + BacteroidIZ_cpd00115 in the cytosol. Nucleoside disphosphate kinase: dADP, encoded by BacteroidIZ_smc00595.
- BacteroidIZ_cpd00002 + BacteroidIZ_cpd00091 ⇌ BacteroidIZ_cpd00008 + BacteroidIZ_cpd00014 in the cytosol. Uridylate kinase: UMP, encoded by BacteroidIZ_smc02099.
- BacteroidIZ_cpd00002 + BacteroidIZ_cpd00014 ⇌ BacteroidIZ_cpd00008 + BacteroidIZ_cpd00062 in the cytosol. Nucleoside diphosphate kinase: UDP, encoded by BacteroidIZ_smc00595.
- BacteroidIZ_cpd00002 + BacteroidIZ_cpd00096 ⇌ BacteroidIZ_cpd00008 + BacteroidIZ_cpd00052 in the cytosol. Nucleoside diphosphate kinase: CDP, encoded by BacteroidIZ_smc00595.
- BacteroidIZ_cpd00002 + BacteroidIZ_cpd00533 ⇌ BacteroidIZ_cpd00008 + BacteroidIZ_cpd00356 in the cytosol. Nucleoside diphosphate kinase: dCDP, encoded by BacteroidIZ_smc00595.
- BacteroidIZ_cpd00002 + BacteroidIZ_cpd00978 ⇌ BacteroidIZ_cpd00008 + BacteroidIZ_cpd00358 in the cytosol. Nucleoside diphosphate kinase: dUDP, encoded by BacteroidIZ_smc00595.
- BacteroidIZ_cpd00002 + BacteroidIZ_cpd00299 ⇌ BacteroidIZ_cpd00008 + BacteroidIZ_cpd00978 in the cytosol. Uridylate kinase: dUMP, encoded by BacteroidIZ_smc01189.
- BacteroidIZ_cpd00002 + BacteroidIZ_cpd00298 ⇌ BacteroidIZ_cpd00008 + BacteroidIZ_cpd00297 in the cytosol. Thymidylate kinase: dTMP, encoded by BacteroidIZ_smc01189.
- BacteroidIZ_cpd00002 + BacteroidIZ_cpd00297 ⇌ BacteroidIZ_cpd00008 + BacteroidIZ_cpd00357 in the cytosol. Nucleoside diphosphate kinase: dTDP, encoded by BacteroidIZ_smc00595.
- BacteroidIZ_cpd00002 + BacteroidIZ_cpd00046 ⇌ BacteroidIZ_cpd00008 + BacteroidIZ_cpd00096 in the cytosol. Cytidylate kinase - CMP, encoded by BacteroidIZ_smc00334.
- BacteroidIZ_cpd00002 + BacteroidIZ_cpd00100 ⇌ BacteroidIZ_cpd00067 + BacteroidIZ_cpd00008 + BacteroidIZ_cpd00080 in the cytosol. Glycerol kinase, encoded by BacteroidIZ_smb21009.
- BacteroidIZ_cpd00002 + BacteroidIZ_cpdSL1 ⇌ BacteroidIZ_cpd00067 + BacteroidIZ_cpd00008 + BacteroidIZ_cpdPG3 in the cytosol. Diacylglycerol kinase (32:1), encoded by BacteroidIZ_smc04213.
- BacteroidIZ_cpd00002 + BacteroidIZ_cpdSL3 ⇌ BacteroidIZ_cpd00067 + BacteroidIZ_cpd00008 + BacteroidIZ_cpdPG9 in the cytosol. Diacylglycerol kinase (32:0), encoded by BacteroidIZ_smc04213.
- BacteroidIZ_cpd00002 + BacteroidIZ_cpdSL5 ⇌ BacteroidIZ_cpd00067 + BacteroidIZ_cpd00008 + BacteroidIZ_cpdPG15 in the cytosol. Diacylglycerol kinase (34:2), encoded by BacteroidIZ_smc04213.
- BacteroidIZ_cpd00002 + BacteroidIZ_cpdSL7 ⇌ BacteroidIZ_cpd00067 + BacteroidIZ_cpd00008 + BacteroidIZ_cpdPG19 in the cytosol. Diacylglycerol kinase (34:1), encoded by BacteroidIZ_smc04213.
- BacteroidIZ_cpd00002 + BacteroidIZ_cpdSL9 ⇌ BacteroidIZ_cpd00067 + BacteroidIZ_cpd00008 + BacteroidIZ_cpdPG23 in the cytosol. Diacylglycerol kinase (34:1 2), encoded by BacteroidIZ_smc04213.
- BacteroidIZ_cpd00002 + BacteroidIZ_cpdSL15 ⇌ BacteroidIZ_cpd00067 + BacteroidIZ_cpd00008 + BacteroidIZ_cpdSL14 in the cytosol. Diacylglycerol kinase (35:2), encoded by BacteroidIZ_smc04213.
- BacteroidIZ_cpd00002 + BacteroidIZ_cpdSL18 ⇌ BacteroidIZ_cpd00067 + BacteroidIZ_cpd00008 + BacteroidIZ_cpdPG35 in the cytosol. Diacylglycerol kinase (36:2), encoded by BacteroidIZ_smc04213.
- BacteroidIZ_cpd00002 + BacteroidIZ_cpdSL23 ⇌ BacteroidIZ_cpd00067 + BacteroidIZ_cpd00008 + BacteroidIZ_cpdSL22 in the cytosol. Diacylglycerol kinase (36:1), encoded by BacteroidIZ_smc04213.
- BacteroidIZ_cpd00002 + BacteroidIZ_cpd03002 ⇌ BacteroidIZ_cpd00067 + BacteroidIZ_cpd00008 + BacteroidIZ_cpd02993 in the cytosol. Tetraacyldisaccharide 4'-kinase, encoded by BacteroidIZ_smc00892.
- BacteroidIZ_cpd00387 + BacteroidIZ_cpd15302 ⇌ BacteroidIZ_cpd00067 + BacteroidIZ_cpd00008 + BacteroidIZ_cpd00155 in the cytosol. Glycogen synthase, encoded by BacteroidIZ_smc03924 and BacteroidIZ_smc03922.
- BacteroidIZ_cpd00002 + BacteroidIZ_cpd00644 ⇌ BacteroidIZ_cpd00067 + BacteroidIZ_cpd00008 + BacteroidIZ_cpd02201 in the cytosol. Type I pantothenate kinase, encoded by BacteroidIZ_smc02567.
- BacteroidIZ_cpd00002 + BacteroidIZ_cpd00087 + BacteroidIZ_cpd00047 ⇌ BacteroidIZ_cpd00009 + BacteroidIZ_cpd00008 + BacteroidIZ_cpd00201 in the cytosol. Formate tetrahydrofolate ligase, encoded by BacteroidIZ_smc02728.
- BacteroidIZ_cpd00002 + BacteroidIZ_cpd00220 ⇌ BacteroidIZ_cpd00067 + BacteroidIZ_cpd00008 + BacteroidIZ_cpd00050 in the cytosol. Riboflavin kinase, encoded by BacteroidIZ_smc00909.
- BacteroidIZ_cpd00002 + BacteroidIZ_cpd00161 ⇌ BacteroidIZ_cpd00067 + BacteroidIZ_cpd00008 + BacteroidIZ_cpd08928 in the cytosol. Threonine phosphate synthase, encoded by BacteroidIZ_BacteroidIZ_Unknown_13.
- BacteroidIZ_cpd00001 + 2 BacteroidIZ_cpd00002 + 2 BacteroidIZ_cpd00053 + BacteroidIZ_cpd03832 ⇌ BacteroidIZ_cpd00067 + 2 BacteroidIZ_cpd00008 + 2 BacteroidIZ_cpd00023 + BacteroidIZ_cpd00012 + BacteroidIZ_cpd03913 in the cytosol. Hydrogenobyrinic acid a,c-diamide synthase, encoded by BacteroidIZ_smc04282.
- BacteroidIZ_cpd00001 + BacteroidIZ_cpd00002 + BacteroidIZ_cpd03913 + BacteroidIZ_cpd00149 ⇌ 4 BacteroidIZ_cpd00067 + BacteroidIZ_cpd00009 + BacteroidIZ_cpd00008 + BacteroidIZ_cpd03914 in the cytosol. Hydrogenobyrinic acid a,c-diamide cobaltochelatase, encoded by BacteroidIZ_smc04303 and BacteroidIZ_smc00700 and BacteroidIZ_smc00701 and BacteroidIZ_smc04304.
- 4 BacteroidIZ_cpd00001 + 4 BacteroidIZ_cpd00002 + 4 BacteroidIZ_cpd00053 + BacteroidIZ_cpd03916 ⇌ 4 BacteroidIZ_cpd00067 + 4 BacteroidIZ_cpd00009 + 4 BacteroidIZ_cpd00008 + 4 BacteroidIZ_cpd00023 + BacteroidIZ_cpd03917 in the cytosol. Adenosylcobyric acid synthase, encoded by BacteroidIZ_smc04309.
- BacteroidIZ_cpd00002 + BacteroidIZ_cpd02547 + BacteroidIZ_cpd03917 ⇌ BacteroidIZ_cpd00067 + BacteroidIZ_cpd00009 + BacteroidIZ_cpd00008 + BacteroidIZ_cpd03919 in the cytosol. Adenosylcobinamide-phosphate synthase, encoded by BacteroidIZ_smc04279.
- BacteroidIZ_cpd00002 + BacteroidIZ_cpd08287 ⇌ BacteroidIZ_cpd00067 + BacteroidIZ_cpd00008 + BacteroidIZ_cpd08288 in the cytosol. CDP-ME kinase, encoded by BacteroidIZ_smc00862.
- BacteroidIZ_cpd00009 [cytosol] + BacteroidIZ_cpd00008 [cytosol] + 4 BacteroidIZ_cpd00067 [compartment p] → 3 BacteroidIZ_cpd00067 [cytosol] + BacteroidIZ_cpd00001 [cytosol] + BacteroidIZ_cpd00002 [cytosol]. ATP synthase, encoded by BacteroidIZ_smc00870 and BacteroidIZ_smc02498 and BacteroidIZ_smc00868 and BacteroidIZ_smc00869 and BacteroidIZ_smc00872 and BacteroidIZ_smc02501 and BacteroidIZ_smc02500 and BacteroidIZ_smc02499 and BacteroidIZ_smc00871 and BacteroidIZ_smc02502.
- BacteroidIZ_cpd00001 + BacteroidIZ_cpd00032 + BacteroidIZ_cpd00022 → BacteroidIZ_cpd00067 + BacteroidIZ_cpd00010 + BacteroidIZ_cpd00137 in the cytosol. Citrate synthase type II, encoded by BacteroidIZ_smc02087.
- BacteroidIZ_cpd00001 + BacteroidIZ_cpd00078 + BacteroidIZ_cpd02465 ⇌ BacteroidIZ_cpd00010 + BacteroidIZ_cpd02724 in the cytosol. 2 3 4 5-tetrahydropyridine-2-carboxylate N-succinyltransferase, encoded by BacteroidIZ_smc01732.
- BacteroidIZ_cpd00070 + BacteroidIZ_cpd11493 ⇌ BacteroidIZ_cpd00010 + BacteroidIZ_cpd11492 in the cytosol. malonyl-ACP:[acyl-carrier-protein] transferase, encoded by BacteroidIZ_smc00571 and BacteroidIZ_smc00573.
- BacteroidIZ_cpd00070 + BacteroidIZ_cpd11493 ⇌ BacteroidIZ_cpd00010 + BacteroidIZ_cpd11492a in the cytosol. malonyl-ACP:[acyl-carrier-protein] transferase, encoded by BacteroidIZ_smc00571 and BacteroidIZ_smc04278.
- BacteroidIZ_cpd00067 + BacteroidIZ_cpd00022 + BacteroidIZ_cpd11492a ⇌ BacteroidIZ_cpd00011 + BacteroidIZ_cpd00010 + BacteroidIZ_cpd11488a in the cytosol. Acetoacetyl-ACP synthase VLCFA, encoded by BacteroidIZ_smc04273 and BacteroidIZ_smc04275.
- BacteroidIZ_cpd00022 + BacteroidIZ_cpdEPSi3 ⇌ BacteroidIZ_cpd00010 + BacteroidIZ_cpdEPSi4 in the cytosol. EPS1 Acetyltransferase, encoded by BacteroidIZ_smb20943.
- BacteroidIZ_cpd00078 + BacteroidIZ_cpdEPSi8 ⇌ BacteroidIZ_cpd00010 + BacteroidIZ_cpdEPSi9 in the cytosol. EPS1 Succinyltransferase 1, encoded by BacteroidIZ_smb20954.
- 2 BacteroidIZ_cpd00022 ⇌ BacteroidIZ_cpd00010 + BacteroidIZ_cpd00279 in the cytosol. Acetyl-CoA acetyltransferase, encoded by BacteroidIZ_smc03879.
- BacteroidIZ_cpd00002 + BacteroidIZ_cpd00010 + BacteroidIZ_cpd00142 → BacteroidIZ_cpd00012 + BacteroidIZ_cpd00018 + BacteroidIZ_cpd00279 in the cytosol. Acetoacetate:CoA ligase, encoded by BacteroidIZ_smc00774.
- BacteroidIZ_cpd00012 + BacteroidIZ_cpd03517 ⇌ BacteroidIZ_cpd00067 + BacteroidIZ_cpd00002 + BacteroidIZ_cpd00104 in the cytosol. Biotin:CoA ligase, encoded by BacteroidIZ_smc01928.
- BacteroidIZ_cpd00002 + BacteroidIZ_cpd00032 → BacteroidIZ_cpd00008 + BacteroidIZ_cpd00061 + BacteroidIZ_cpd00011 in the cytosol. Phosphoenolpyruvate carboxykinase, encoded by BacteroidIZ_smc02562.
- BacteroidIZ_cpd00002 + BacteroidIZ_cpdPolyPn ⇌ BacteroidIZ_cpd00008 + BacteroidIZ_cpdPolyPn1 in the cytosol. Polyphosphate kinase, encoded by BacteroidIZ_smc00618 or BacteroidIZ_sma0172 or BacteroidIZ_sma0670.
- BacteroidIZ_cpd00067 + BacteroidIZ_cpd00018 + BacteroidIZ_cpd00421 ⇌ BacteroidIZ_cpd00008 + BacteroidIZ_cpd00012 in the cytosol. Adenylate kinase inorganic triphosphate, encoded by BacteroidIZ_smc01288.
- BacteroidIZ_cpd00002 + BacteroidIZ_cpd00027 ⇌ BacteroidIZ_cpd00079 + BacteroidIZ_cpd00067 + BacteroidIZ_cpd00008 in the cytosol. D-glucose 6-phosphotransferase, encoded by BacteroidIZ_smc02835.
- BacteroidIZ_cpd00002 + BacteroidIZ_cpd00082 ⇌ BacteroidIZ_cpd00072 + BacteroidIZ_cpd00067 + BacteroidIZ_cpd00008 in the cytosol. D-fructose 6-phosphotransferase, encoded by BacteroidIZ_smc02164.
- BacteroidIZ_cpd00002 + BacteroidIZ_cpd00011 + BacteroidIZ_cpd00013 ⇌ 2 BacteroidIZ_cpd00067 + BacteroidIZ_cpd00008 + BacteroidIZ_cpd00146 in the cytosol. ATP:carbamate phosphotransferase, encoded by BacteroidIZ_sma0697.
- BacteroidIZ_cpd00002 + BacteroidIZ_cpd00366 ⇌ BacteroidIZ_cpd00067 + BacteroidIZ_cpd00008 + BacteroidIZ_cpdADO1P in the cytosol. Adonitol 1-phosphotransferase, encoded by BacteroidIZ_smc01623.
- BacteroidIZ_cpd00002 + BacteroidIZ_cpd00258 ⇌ BacteroidIZ_cpd00067 + BacteroidIZ_cpd00008 + BacteroidIZ_cpd00171 in the cytosol. D-ribulose 5-phosphotransferase, encoded by BacteroidIZ_smc01618.
- BacteroidIZ_cpd00002 + BacteroidIZ_cpd00894 ⇌ BacteroidIZ_cpd00067 + BacteroidIZ_cpd00008 + BacteroidIZ_cpd00945 in the cytosol. 2-keto-3-deoxygalactonate kinase, encoded by BacteroidIZ_smc00881.
- BacteroidIZ_cpd00002 + BacteroidIZ_cpd00242 + BacteroidIZ_cpd01966 ⇌ BacteroidIZ_cpd00067 + BacteroidIZ_cpd00009 + BacteroidIZ_cpd00008 + BacteroidIZ_cpd02068 in the cytosol. Methylcrotonoyl-CoA carboxylase, encoded by BacteroidIZ_smb21124 and BacteroidIZ_smb21122.
- BacteroidIZ_cpd00002 + BacteroidIZ_cpd00122 ⇌ BacteroidIZ_cpd00067 + BacteroidIZ_cpd00008 + BacteroidIZ_cpd00293 in the cytosol. N-acetyl-D-glucosamine 6-phosphotransferase, encoded by BacteroidIZ_smc02875.
- BacteroidIZ_cpd00002 + BacteroidIZ_cpd00259 ⇌ BacteroidIZ_cpd00067 + BacteroidIZ_cpd00008 + BacteroidIZ_cpd00198 in the cytosol. D-xylulose 5-phosphotransferase, encoded by BacteroidIZ_smc03164.
- BacteroidIZ_cpd00002 + BacteroidIZ_cpd00105 ⇌ BacteroidIZ_cpd00067 + BacteroidIZ_cpd00008 + BacteroidIZ_cpd00101 in the cytosol. D-ribose kinase, encoded by BacteroidIZ_smc01103.
- BacteroidIZ_cpd00002 + BacteroidIZ_cpd04242 ⇌ BacteroidIZ_cpd00067 + BacteroidIZ_cpd00008 + BacteroidIZ_cpd02721 in the cytosol. 5-dehydro-2-deoxy-D-gluconate 6-phosphotransferase, encoded by BacteroidIZ_smc01165.
- BacteroidIZ_cpd00002 + BacteroidIZ_cpd00023 + BacteroidIZ_cpd00118 ⇌ BacteroidIZ_cpd00067 + BacteroidIZ_cpd00009 + BacteroidIZ_cpd00008 + BacteroidIZ_cpd11340 in the cytosol. Glutamate putrescine ligase, encoded by BacteroidIZ_smc01973.
- BacteroidIZ_cpd00002 + BacteroidIZ_cpd00294 ⇌ BacteroidIZ_cpd00008 + BacteroidIZ_cpd00177 in the cytosol. dAMP kinase, encoded by BacteroidIZ_smc01288.
- BacteroidIZ_cpd00002 + BacteroidIZ_cpd00296 ⇌ BacteroidIZ_cpd00008 + BacteroidIZ_cpd00295 in the cytosol. dGMP kinase, encoded by BacteroidIZ_smc00577.
- BacteroidIZ_cpd00002 + BacteroidIZ_cpd00193b ⇌ BacteroidIZ_cpd00067 + BacteroidIZ_cpd00008 + BacteroidIZ_cpd00044b in the cytosol. ATP adenylylsulfate 3-phosphotransferase for Nod factor, encoded by BacteroidIZ_sma0857 or BacteroidIZ_smb21224.
- BacteroidIZ_cpd00002 + BacteroidIZ_cpd00029 ⇌ BacteroidIZ_cpd00008 + BacteroidIZ_cpd00196 in the cytosol. ATP acetate phosphotransferase, encoded by BacteroidIZ_smb21184.
- BacteroidIZ_cpd00002 + BacteroidIZ_cpd00010 + BacteroidIZ_cpd00141 ⇌ BacteroidIZ_cpd00009 + BacteroidIZ_cpd00008 + BacteroidIZ_cpd00086 in the cytosol. Propanoate CoA ligase ADP forming, encoded by BacteroidIZ_smc04095 or BacteroidIZ_smc00741.
- BacteroidIZ_cpd00002 + BacteroidIZ_cpd00157 ⇌ BacteroidIZ_cpd00067 + BacteroidIZ_cpd00008 + BacteroidIZ_cpd00095 in the cytosol. ATP glycerone phosphotransferase, encoded by BacteroidIZ_smb20767 or (BacteroidIZ_smb20307 or BacteroidIZ_smb20313) or (BacteroidIZ_smb20314 or BacteroidIZ_smb20312).
- BacteroidIZ_cpd00002 + BacteroidIZ_cpd00141 ⇌ BacteroidIZ_cpd00008 + BacteroidIZ_cpd01844 in the cytosol. ATP acetate phosphotransferase, encoded by BacteroidIZ_smb21184.
- BacteroidIZ_cpd00002 + BacteroidIZ_cpd00176 ⇌ BacteroidIZ_cpd00067 + BacteroidIZ_cpd02711 + BacteroidIZ_cpd00008 in the cytosol. ATP 2 dehydro 3 deoxy D gluconate 6 phosphotransferase, encoded by BacteroidIZ_smc01531.
- BacteroidIZ_cpd00002 + BacteroidIZ_cpd00184 ⇌ BacteroidIZ_cpd00067 + BacteroidIZ_cpd00008 + BacteroidIZ_cpd00298 in the cytosol. ATP thymidine 5 phosphotransferase, encoded by BacteroidIZ_smc02736.
- BacteroidIZ_cpd00002 + BacteroidIZ_cpd00222 ⇌ BacteroidIZ_cpd00067 + BacteroidIZ_cpd00284 + BacteroidIZ_cpd00008 in the cytosol. ATP D Gluconate 6 phosphotransferase, encoded by BacteroidIZ_smb21119 or BacteroidIZ_smb21355.
- BacteroidIZ_cpd00002 + BacteroidIZ_cpd00263 ⇌ BacteroidIZ_cpd00067 + BacteroidIZ_cpd00008 + BacteroidIZ_cpd00478 in the cytosol. ATP pyridoxal 5 phosphotransferase, encoded by BacteroidIZ_smc04084.
- BacteroidIZ_cpd00002 + BacteroidIZ_cpd00412 ⇌ BacteroidIZ_cpd00067 + BacteroidIZ_cpd00008 + BacteroidIZ_cpd00299 in the cytosol. ATP deoxyuridine 5 phosphotransferase, encoded by BacteroidIZ_smc02736.
- BacteroidIZ_cpd00067 + BacteroidIZ_cpd00020 + BacteroidIZ_cpd00056 → BacteroidIZ_cpd00011 + BacteroidIZ_cpd03049p in the cytosol. Pyruvate dehydrogenase complex E1   thiamine diphosphate acetaldehyde transferase, encoded by BacteroidIZ_smc01031 and BacteroidIZ_smc01030.
- BacteroidIZ_cpd00067 + BacteroidIZ_cpd11492 + BacteroidIZ_cpd11468 ⇌ BacteroidIZ_cpd00011 + BacteroidIZ_cpd11493 + BacteroidIZ_cpd11491 in the cytosol. 3-oxo-tetradecanoyl-ACP synthase, encoded by BacteroidIZ_smc00574 and BacteroidIZ_smc00327.
- BacteroidIZ_cpd00067 + BacteroidIZ_cpd11492 + BacteroidIZ_cpdUS4 ⇌ BacteroidIZ_cpd00011 + BacteroidIZ_cpd11493 + BacteroidIZ_cpdUS5 in the cytosol. 3-oxo-cis-delta-7-tetradecenoyl-ACP synthase, encoded by BacteroidIZ_smc00574 and BacteroidIZ_smc00327.
- BacteroidIZ_cpd00067 + BacteroidIZ_cpd11492 + BacteroidIZ_cpd11468a ⇌ BacteroidIZ_cpd00011 + BacteroidIZ_cpd11493 + BacteroidIZ_cpd11491a in the cytosol. 3-oxo-tetradecanoyl-ACP synthase VLCFA, encoded by BacteroidIZ_smc04273 and BacteroidIZ_smc04275.
- BacteroidIZ_cpd00067 + BacteroidIZ_cpdPE1 ⇌ BacteroidIZ_cpd00011 + BacteroidIZ_cpdPE2 in the cytosol. Phosphatidylserine decarboxylase (34:2), encoded by BacteroidIZ_smc00551.
- BacteroidIZ_cpd00067 + BacteroidIZ_cpdPE3 ⇌ BacteroidIZ_cpd00011 + BacteroidIZ_cpdPE4 in the cytosol. Phosphatidylserine decarboxylase (34:1), encoded by BacteroidIZ_smc00551.
- BacteroidIZ_cpd00067 + BacteroidIZ_cpdPE8 ⇌ BacteroidIZ_cpd00011 + BacteroidIZ_cpdPE9 in the cytosol. Phosphatidylserine decarboxylase (36:2), encoded by BacteroidIZ_smc00551.
- BacteroidIZ_cpd00067 + BacteroidIZ_cpd00144 ⇌ BacteroidIZ_cpd00011 + BacteroidIZ_cpd00163 in the cytosol. UDP-xylose synthase, encoded by BacteroidIZ_smb20458.
- 4 BacteroidIZ_cpd00067 + BacteroidIZ_cpd00774 ⇌ 4 BacteroidIZ_cpd00011 + BacteroidIZ_cpd02083 in the cytosol. Uroporphyrinogen III decarboxylase, encoded by BacteroidIZ_smc02794.
- 2 BacteroidIZ_cpd00067 + BacteroidIZ_cpd00007 + BacteroidIZ_cpd02083 ⇌ 2 BacteroidIZ_cpd00001 + 2 BacteroidIZ_cpd00011 + BacteroidIZ_cpd00791 in the cytosol. Coproporphyrinogen III oxidase, encoded by BacteroidIZ_smc00180.
- BacteroidIZ_cpd00137 ⇌ BacteroidIZ_cpd00001 + BacteroidIZ_cpd00331 in the cytosol. citrate hydro lyase, encoded by BacteroidIZ_smc03846.
- BacteroidIZ_cpd00260 ⇌ BacteroidIZ_cpd00001 + BacteroidIZ_cpd00331 in the cytosol. isocitrate hydro lyase, encoded by BacteroidIZ_smc03846.
- BacteroidIZ_cpd00130 ⇌ BacteroidIZ_cpd00001 + BacteroidIZ_cpd00106 in the cytosol. Fumarate hydratase, encoded by BacteroidIZ_smc00149.
- BacteroidIZ_cpd00001 + BacteroidIZ_cpd00022 + BacteroidIZ_cpd00040 → BacteroidIZ_cpd00067 + BacteroidIZ_cpd00130 + BacteroidIZ_cpd00010 in the cytosol. Malate synthase, encoded by BacteroidIZ_smc02581.
- BacteroidIZ_cpd00010 + BacteroidIZ_cpd03566 ⇌ BacteroidIZ_cpd00067 + BacteroidIZ_cpd00022 + BacteroidIZ_cpd00018 in the cytosol. Acetyl-CoA ligase - 2, encoded by BacteroidIZ_smc04093.
- BacteroidIZ_cpd00002 + BacteroidIZ_cpd00101 ⇌ BacteroidIZ_cpd00067 + BacteroidIZ_cpd00018 + BacteroidIZ_cpd00103 in the cytosol. Ribose-phosphate pyrophosphokinase, encoded by BacteroidIZ_smc02686.
- BacteroidIZ_cpd02375 ⇌ BacteroidIZ_cpd00106 + BacteroidIZ_cpd00018 in the cytosol. Adenylosuccinate lyase, encoded by BacteroidIZ_smc00508.
- BacteroidIZ_cpd00002 + BacteroidIZ_cpd00954 ⇌ BacteroidIZ_cpd00067 + BacteroidIZ_cpd00018 + BacteroidIZ_cpd02920 in the cytosol. 2-amino-4-hydroxy-6-hydroxymethyldihydropteridine diphosphokinase, encoded by BacteroidIZ_smc00465.
- BacteroidIZ_cpd00002 + BacteroidIZ_cpd00010 + BacteroidIZ_cpd00029 ⇌ BacteroidIZ_cpd00022 + BacteroidIZ_cpd00012 + BacteroidIZ_cpd00018 in the cytosol. Acetyl-CoA synthetase, encoded by BacteroidIZ_smc04093.
- BacteroidIZ_cpd00067 + BacteroidIZ_cpd00052 + BacteroidIZ_cpdPG3 ⇌ BacteroidIZ_cpd00012 + BacteroidIZ_cpdPG4 in the cytosol. Phosphatidate cytidylyltransferase (C32:1), encoded by BacteroidIZ_smc02096.
- BacteroidIZ_cpd00067 + BacteroidIZ_cpd00052 + BacteroidIZ_cpdPG9 ⇌ BacteroidIZ_cpd00012 + BacteroidIZ_cpdPG10 in the cytosol. Phosphatidate cytidylyltransferase (C32:0), encoded by BacteroidIZ_smc02096.
- BacteroidIZ_cpd00067 + BacteroidIZ_cpd00052 + BacteroidIZ_cpdPG15 ⇌ BacteroidIZ_cpd00012 + BacteroidIZ_cpdPG16 in the cytosol. Phosphatidate cytidylyltransferase (C34:2), encoded by BacteroidIZ_smc02096.
- BacteroidIZ_cpd00067 + BacteroidIZ_cpd00052 + BacteroidIZ_cpdPG19 ⇌ BacteroidIZ_cpd00012 + BacteroidIZ_cpdPG20 in the cytosol. Phosphatidate cytidylyltransferase (C34:1), encoded by BacteroidIZ_smc02096.
- BacteroidIZ_cpd00067 + BacteroidIZ_cpd00052 + BacteroidIZ_cpdPG23 ⇌ BacteroidIZ_cpd00012 + BacteroidIZ_cpdPG24 in the cytosol. Phosphatidate cytidylyltransferase (C34:1 2), encoded by BacteroidIZ_smc02096.
- BacteroidIZ_cpd00067 + BacteroidIZ_cpd00052 + BacteroidIZ_cpdPG35 ⇌ BacteroidIZ_cpd00012 + BacteroidIZ_cpdPG36 in the cytosol. Phosphatidate cytidylyltransferase (C36:2), encoded by BacteroidIZ_smc02096.
- BacteroidIZ_cpd00067 + BacteroidIZ_cpd00062 + BacteroidIZ_cpd02611 ⇌ BacteroidIZ_cpd00012 + BacteroidIZ_cpd00037 in the cytosol. N-acetylglucosamine-1-phosphate uridyltransferase, encoded by BacteroidIZ_smc00232.
- BacteroidIZ_cpd00067 + BacteroidIZ_cpd00062 + BacteroidIZ_cpd00089 ⇌ BacteroidIZ_cpd00012 + BacteroidIZ_cpd00026 in the cytosol. UTP--glucose-1-phosphate uridylyltransferase, encoded by BacteroidIZ_smc04023 or BacteroidIZ_smb20960.
- BacteroidIZ_cpd00067 + BacteroidIZ_cpd00357 + BacteroidIZ_cpd00089 ⇌ BacteroidIZ_cpd00012 + BacteroidIZ_cpd00626 in the cytosol. Glucose-1-phosphate thymidylyltransferase, encoded by BacteroidIZ_smb21324.
- BacteroidIZ_cpd00067 + BacteroidIZ_cpd00002 + BacteroidIZ_cpd00089 ⇌ BacteroidIZ_cpd00012 + BacteroidIZ_cpd00387 in the cytosol. Glucose-1-phosphate adenylyltransferase, encoded by BacteroidIZ_smc03923.
- BacteroidIZ_cpd00012 + BacteroidIZ_cpd00091 ⇌ BacteroidIZ_cpd00103 + BacteroidIZ_cpd00092 in the cytosol. UMP pyrophosphate phosphoribosyltransferase, encoded by BacteroidIZ_smc04121.
- BacteroidIZ_cpd00009 + BacteroidIZ_cpd00412 ⇌ BacteroidIZ_cpd00092 + BacteroidIZ_cpd00509 in the cytosol. deoxyuridine orthophosphate 2 deoxy D ribosyltransferase, encoded by BacteroidIZ_smc04123.
- BacteroidIZ_cpd00009 + BacteroidIZ_cpd00184 ⇌ BacteroidIZ_cpd00151 + BacteroidIZ_cpd00509 in the cytosol. Thymidine deoxyribosyltransferase, encoded by BacteroidIZ_smc04122.
- BacteroidIZ_cpd00006 + BacteroidIZ_cpd00673 ⇌ BacteroidIZ_cpd00005 + BacteroidIZ_cpd00067 + BacteroidIZ_cpd00151 in the cytosol. 5 6-Dihydrothymine dehydrogenase, encoded by BacteroidIZ_smc01814 and BacteroidIZ_smc01815.
- BacteroidIZ_cpd00005 + BacteroidIZ_cpd00067 + BacteroidIZ_cpd00007 + BacteroidIZ_cpd03444 → BacteroidIZ_cpd00006 + BacteroidIZ_cpd00001 + BacteroidIZ_cpd03445 in the cytosol. 2-octaprenylphenol hydroxylase, encoded by BacteroidIZ_BacteroidIZ_Unknown_17 and BacteroidIZ_smc01156.
- BacteroidIZ_cpd00001 + BacteroidIZ_cpd00738 → BacteroidIZ_cpd00009 + BacteroidIZ_cpd00054 in the cytosol. L O Phosphoserine phosphohydrolase, encoded by BacteroidIZ_smc01494.
- BacteroidIZ_cpd00009 + BacteroidIZ_cpdUS12 ⇌ BacteroidIZ_cpd11493 + BacteroidIZ_cpdPG1 in the cytosol. C16:1-SN-glycerol-3-phosphate acetyltransferase reaction 1, encoded by BacteroidIZ_smc01784.
- BacteroidIZ_cpd00009 + BacteroidIZ_cpd11476 ⇌ BacteroidIZ_cpd11493 + BacteroidIZ_cpdPG7 in the cytosol. C16:0-SN-glycerol-3-phosphate acetyltransferase reaction 1, encoded by BacteroidIZ_smc01784.
- BacteroidIZ_cpd00009 + BacteroidIZ_cpdUS16 ⇌ BacteroidIZ_cpd11493 + BacteroidIZ_cpdPG13 in the cytosol. C18:1-SN-glycerol-3-phosphate acetyltransferase reaction 1, encoded by BacteroidIZ_smc01784.
- BacteroidIZ_cpd00064 + BacteroidIZ_cpd11476 ⇌ BacteroidIZ_cpd11493 + BacteroidIZ_cpdOL1 in the cytosol. Lyso-ornithine lipid biosynthesis (C16:0), encoded by BacteroidIZ_smc01127.
- BacteroidIZ_cpdUS16 + BacteroidIZ_cpdOL1 ⇌ BacteroidIZ_cpd11493 + BacteroidIZ_cpdOL2 in the cytosol. Ornithine lipid biosynthesis (C16:0/C18:1), encoded by BacteroidIZ_smc01116.
- BacteroidIZ_cpd00064 + BacteroidIZ_cpd15268 ⇌ BacteroidIZ_cpd11493 + BacteroidIZ_cpdOL3 in the cytosol. Lyso-ornithine lipid biosynthesis (C18:0), encoded by BacteroidIZ_smc01127.
- BacteroidIZ_cpdUS12 + BacteroidIZ_cpdOL3 ⇌ BacteroidIZ_cpd11493 + BacteroidIZ_cpdOL4 in the cytosol. Ornithine lipid biosynthesis (C18:0/C16:1), encoded by BacteroidIZ_smc01116.
- BacteroidIZ_cpd00064 + BacteroidIZ_cpdUS16 ⇌ BacteroidIZ_cpd11493 + BacteroidIZ_cpdOL7 in the cytosol. Lyso-ornithine lipid biosynthesis (C18:1), encoded by BacteroidIZ_smc01127.
- BacteroidIZ_cpdUS16 + BacteroidIZ_cpdOL7 ⇌ BacteroidIZ_cpd11493 + BacteroidIZ_cpdOL8 in the cytosol. Ornithine lipid biosynthesis (C18:1/C18:1), encoded by BacteroidIZ_smc01116.
- BacteroidIZ_cpdUS16 + BacteroidIZ_cpdOL3 ⇌ BacteroidIZ_cpd11493 + BacteroidIZ_cpdOL9 in the cytosol. Ornithine lipid biosynthesis (C18:0/C18:1), encoded by BacteroidIZ_smc01116.
- BacteroidIZ_cpd00070 + BacteroidIZ_cpd11493 ⇌ BacteroidIZ_cpd00010 + BacteroidIZ_cpdNFIM8 in the cytosol. Malonyl-ACP:[acyl-carrier-protein] transferase   Nod factor biosynthesis, encoded by (BacteroidIZ_smc00571) and BacteroidIZ_sma0852.
- BacteroidIZ_cpd00449c + BacteroidIZ_cpd01882 ⇌ BacteroidIZ_cpd00010 + BacteroidIZ_cpd14699 in the cytosol. 4-methyl-2-oxopentanoate dehydrogenase   3, encoded by BacteroidIZ_smc03203.
- BacteroidIZ_cpd00449c + BacteroidIZ_cpd00481 ⇌ BacteroidIZ_cpd00010 + BacteroidIZ_cpd02700 in the cytosol. 3-methyl-2-oxobutanoate dehydrogenase   3, encoded by BacteroidIZ_smc03203.
- BacteroidIZ_cpd00003 + BacteroidIZ_cpd00010 + BacteroidIZ_cpd00287 ⇌ BacteroidIZ_cpd00004 + BacteroidIZ_cpd00011 + BacteroidIZ_cpd00086 in the cytosol. Malonate-semialdehyde dehydrogenase, encoded by BacteroidIZ_smc00781.
- BacteroidIZ_cpd00067 + BacteroidIZ_cpd00004 + BacteroidIZ_cpd11465a → BacteroidIZ_cpd00003 + BacteroidIZ_cpd11464a in the cytosol. But-2-enoyl-ACP reductase VLCFA, encoded by BacteroidIZ_smc00005.
- BacteroidIZ_cpd00001 + BacteroidIZ_cpd00003 + BacteroidIZ_cpd00858 → 2 BacteroidIZ_cpd00067 + BacteroidIZ_cpd00004 + BacteroidIZ_cpd00023 in the cytosol. 1-pyrroline-5-carboxylate dehydrogenase, encoded by BacteroidIZ_smc02181.
- BacteroidIZ_cpd00067 + BacteroidIZ_cpd00004 + BacteroidIZ_cpd11473a → BacteroidIZ_cpd00003 + BacteroidIZ_cpd11472a in the cytosol. trans-Hex-2-enoyl-ACP reductase VLCFA, encoded by BacteroidIZ_smc00005.
- BacteroidIZ_cpd00003 + BacteroidIZ_cpdADO1P ⇌ BacteroidIZ_cpd00067 + BacteroidIZ_cpd00004 + BacteroidIZ_cpdRIB1P in the cytosol. Adonitol 1-phosphate dehydrogenase, encoded by BacteroidIZ_smc01622.
- BacteroidIZ_cpd00067 + BacteroidIZ_cpd00004 + BacteroidIZ_cpd11471a → BacteroidIZ_cpd00003 + BacteroidIZ_cpd11470a in the cytosol. trans-Oct-2-enoyl-ACP reductase VLCFA, encoded by BacteroidIZ_smc00005.
- BacteroidIZ_cpd00003 + BacteroidIZ_cpd00449c ⇌ BacteroidIZ_cpd00067 + BacteroidIZ_cpd00004 + BacteroidIZ_cpd00213 in the cytosol. Dihydrolipoamide dehydrogenase   branched chain amino acid catabolism, encoded by BacteroidIZ_smc03204.
- BacteroidIZ_cpd00067 + BacteroidIZ_cpd00004 + BacteroidIZ_cpd11475a → BacteroidIZ_cpd00003 + BacteroidIZ_cpd11474a in the cytosol. trans-Dec-2-enoyl-ACP reductase VLCFA, encoded by BacteroidIZ_smc00005.
- BacteroidIZ_cpd00003 + BacteroidIZ_cpd00876 ⇌ BacteroidIZ_cpd00067 + BacteroidIZ_cpd00004 + BacteroidIZ_cpd00287 in the cytosol. 3-hydroxyisobutyrate dehydrogenase   2, encoded by BacteroidIZ_smb20751.
- BacteroidIZ_cpd00067 + BacteroidIZ_cpd00004 + BacteroidIZ_cpd11469a → BacteroidIZ_cpd00003 + BacteroidIZ_cpd11468a in the cytosol. trans-Dodec-2-enoyl-ACP reductase VLCFA, encoded by BacteroidIZ_smc00005.
- BacteroidIZ_cpd00003 + BacteroidIZ_cpd02691 ⇌ BacteroidIZ_cpd00067 + BacteroidIZ_cpd00004 + BacteroidIZ_cpd02124 in the cytosol. 3-hydroxymethylbutyryl-CoA hydrolase   2, encoded by BacteroidIZ_smb20752.
- BacteroidIZ_cpd00067 + BacteroidIZ_cpd00004 + BacteroidIZ_cpd11467a → BacteroidIZ_cpd00003 + BacteroidIZ_cpd11466a in the cytosol. trans-Tetradec-2-enoyl-ACP reductase VLCFA, encoded by BacteroidIZ_smc00005.
- BacteroidIZ_cpd00001 + BacteroidIZ_cpd00003 + BacteroidIZ_cpd00023 ⇌ BacteroidIZ_cpd00067 + BacteroidIZ_cpd00004 + BacteroidIZ_cpd00024 + BacteroidIZ_cpd00013 in the cytosol. L-glutamate dehydrogenase, encoded by BacteroidIZ_smc04085 or BacteroidIZ_sma0228.
- BacteroidIZ_cpd00067 + BacteroidIZ_cpd00004 + BacteroidIZ_cpd11477a → BacteroidIZ_cpd00003 + BacteroidIZ_cpd11476a in the cytosol. trans-Hexadec-2-enoyl-ACP reductase VLCFA, encoded by BacteroidIZ_smc00005.
- BacteroidIZ_cpd00003 + BacteroidIZ_cpd00121 ⇌ BacteroidIZ_cpd00067 + BacteroidIZ_cpd00004 + BacteroidIZ_cpd00524 in the cytosol. M-inositol dehydrogenase, encoded by BacteroidIZ_smb20899.
- BacteroidIZ_cpd00067 + BacteroidIZ_cpd00004 + BacteroidIZ_cpd11572a → BacteroidIZ_cpd00003 + BacteroidIZ_cpd15268a in the cytosol. trans-Octadec-2-enoyl-ACP reductase VLCFA, encoded by BacteroidIZ_smc00005.
- BacteroidIZ_cpd00003 + BacteroidIZ_cpd00010 + BacteroidIZ_cpd00191 ⇌ BacteroidIZ_cpd00004 + BacteroidIZ_cpd00011 + BacteroidIZ_cpd00022 in the cytosol. 3-Oxopropanoate oxioreductase, encoded by BacteroidIZ_smc00781.
- BacteroidIZ_cpd00067 + BacteroidIZ_cpd00004 + BacteroidIZ_cpdVLCFA3 → BacteroidIZ_cpd00003 + BacteroidIZ_cpdVLCFA4 in the cytosol. trans-C20-2-enoyl-ACP reductase VLCFA, encoded by BacteroidIZ_smc00005.
- BacteroidIZ_cpd00003 + BacteroidIZ_cpd00314 ⇌ BacteroidIZ_cpd00067 + BacteroidIZ_cpd00004 + BacteroidIZ_cpd00082 in the cytosol. D-mannitol dehydrogenase, encoded by BacteroidIZ_smc01501.
- BacteroidIZ_cpd00067 + BacteroidIZ_cpd00004 + BacteroidIZ_cpdVLCFA7 → BacteroidIZ_cpd00003 + BacteroidIZ_cpdVLCFA8 in the cytosol. trans-C22-2-enoyl-ACP reductase VLCFA, encoded by BacteroidIZ_smc00005.
- BacteroidIZ_cpd00003 + BacteroidIZ_cpd00751 ⇌ BacteroidIZ_cpd00067 + BacteroidIZ_cpd00004 + BacteroidIZ_cpd18011 in the cytosol. L-fucose dehydrogenase, encoded by BacteroidIZ_smb21109.
- BacteroidIZ_cpd00067 + BacteroidIZ_cpd00004 + BacteroidIZ_cpdVLCFA11 → BacteroidIZ_cpd00003 + BacteroidIZ_cpdVLCFA12 in the cytosol. trans-C24-2-enoyl-ACP reductase VLCFA, encoded by BacteroidIZ_smc00005.
- BacteroidIZ_cpd00003 + BacteroidIZ_cpd02387 ⇌ BacteroidIZ_cpd00067 + BacteroidIZ_cpd00004 + BacteroidIZ_cpd23713 in the cytosol. 2-keto-3-deoxy-L-fuconate dehydrogenase, encoded by BacteroidIZ_smb21111.
- BacteroidIZ_cpd00067 + BacteroidIZ_cpd00004 + BacteroidIZ_cpdVLCFA15 → BacteroidIZ_cpd00003 + BacteroidIZ_cpdVLCFA16 in the cytosol. trans-C26-2-enoyl-ACP reductase VLCFA, encoded by BacteroidIZ_smc00005.
- BacteroidIZ_cpd00003 + BacteroidIZ_cpd00047 → BacteroidIZ_cpd00004 + BacteroidIZ_cpd00011 in the cytosol. Formate dehydrogenase (NAD), encoded by BacteroidIZ_smc02524 and BacteroidIZ_smc02525 and BacteroidIZ_smc04444 and BacteroidIZ_smc03085 and BacteroidIZ_smc03086.
- BacteroidIZ_cpd00004 + BacteroidIZ_cpd00007 + BacteroidIZ_cpd01270 → BacteroidIZ_cpd00001 + BacteroidIZ_cpd00003 + BacteroidIZ_cpd00236 + BacteroidIZ_cpd00605 + BacteroidIZ_cpd01997 in the cytosol. 5,6-dimethylbenzimidazole synthase, encoded by BacteroidIZ_smc00166.
- BacteroidIZ_cpd00001 + BacteroidIZ_cpd00033 + BacteroidIZ_cpd00125 ⇌ BacteroidIZ_cpd00054 + BacteroidIZ_cpd00087 in the cytosol. Serine hydroxymethyltransferase  SHMT, encoded by BacteroidIZ_smc01770.
- BacteroidIZ_cpd00022 + BacteroidIZ_cpd00054 → BacteroidIZ_cpd00010 + BacteroidIZ_cpd00722 in the cytosol. serine O-acetyltransferase, encoded by BacteroidIZ_smc02113.
- BacteroidIZ_cpd00449c + BacteroidIZ_cpd00760 ⇌ BacteroidIZ_cpd00010 + BacteroidIZ_cpd14703 in the cytosol. 3-methyl-2-oxopentanoate dehydrogenase   3, encoded by BacteroidIZ_smc03203.
- BacteroidIZ_cpd00022 + BacteroidIZ_cpd00086 ⇌ BacteroidIZ_cpd00010 + BacteroidIZ_cpd02124 in the cytosol. Propanoyl-CoA acyltransferase, encoded by BacteroidIZ_smc02228.
- BacteroidIZ_cpd00002 + BacteroidIZ_cpd00010 + BacteroidIZ_cpd00308 → BacteroidIZ_cpd00012 + BacteroidIZ_cpd00018 + BacteroidIZ_cpd00070 in the cytosol. Malonyl-CoA synthetase, encoded by BacteroidIZ_sma0150.
- BacteroidIZ_cpd00067 + BacteroidIZ_cpd00002 + BacteroidIZ_cpd00834 ⇌ BacteroidIZ_cpd00012 + BacteroidIZ_cpd00655 in the cytosol. Pantetheine-phosphate adenylyltransferase, encoded by BacteroidIZ_smc01209.
- BacteroidIZ_cpd00067 + BacteroidIZ_cpd00002 + BacteroidIZ_cpd00873 ⇌ BacteroidIZ_cpd00012 + BacteroidIZ_cpd00638 in the cytosol. Nicotinate-nucleotide adenylyltransferase, encoded by BacteroidIZ_smc03778.
- BacteroidIZ_cpd00001 + BacteroidIZ_cpd00350 + BacteroidIZ_cpd00028 ⇌ BacteroidIZ_cpd00012 + BacteroidIZ_cpd11313 in the cytosol. Protoheme IX farnesyltransferase, encoded by BacteroidIZ_smc00450.
- BacteroidIZ_cpd00012 + BacteroidIZ_cpd00873 ⇌ BacteroidIZ_cpd00067 + BacteroidIZ_cpd00103 + BacteroidIZ_cpd00218 in the cytosol. Nicotinate phosphoribosyltransferase, encoded by BacteroidIZ_smc02276.
- BacteroidIZ_cpd00067 + BacteroidIZ_cpd03187 → BacteroidIZ_cpd00011 + BacteroidIZ_cpd00024 in the cytosol. Isocitrate dehydrogenase  reaction 2, encoded by BacteroidIZ_smc00480.
- BacteroidIZ_cpd00067 + BacteroidIZ_cpd00242 ⇌ BacteroidIZ_cpd00001 + BacteroidIZ_cpd00011 in the cytosol. Carbonic acid hydrolyase, encoded by BacteroidIZ_smc04083.
- BacteroidIZ_cpd00858 ⇌ BacteroidIZ_cpd00067 + BacteroidIZ_cpd00001 + BacteroidIZ_cpd02431 in the cytosol. L-Glutamate-5-semialdehyde dehydratase, encoded by BacteroidIZ_Spontaneous_1.
- BacteroidIZ_cpd00001 + BacteroidIZ_cpd02698 ⇌ BacteroidIZ_cpd00036 + BacteroidIZ_cpd00504 in the cytosol. Succinyl-diaminopimelate desuccinylase, encoded by BacteroidIZ_smc01096.
- BacteroidIZ_cpd00067 + BacteroidIZ_cpd00036 + BacteroidIZ_cpd00015 ⇌ BacteroidIZ_cpd00106 + BacteroidIZ_cpd00982 in the cytosol. Succinate dehydrogenase, encoded by BacteroidIZ_smc02466 and BacteroidIZ_smc02465 and BacteroidIZ_smc02464 and BacteroidIZ_smc02463.
- BacteroidIZ_cpd02152 ⇌ BacteroidIZ_cpd00106 + BacteroidIZ_cpd00051 in the cytosol. Argininosuccinate lyase, encoded by BacteroidIZ_smc00725 or BacteroidIZ_smb21094.
- BacteroidIZ_cpd00002 + BacteroidIZ_cpd00051 + BacteroidIZ_cpd11907 → BacteroidIZ_cpd00012 + BacteroidIZ_cpd00018 + BacteroidIZ_cpd12036 in the cytosol. L-Arginyl-tRNA(Arg) synthetase, encoded by BacteroidIZ_smc02073.
- BacteroidIZ_cpd00067 + BacteroidIZ_cpd00038 + BacteroidIZ_cpd03919 ⇌ BacteroidIZ_cpd00012 + BacteroidIZ_cpd03920 in the cytosol. Adenosylcobinamide-phosphate guanylyltransferase, encoded by BacteroidIZ_smc04305.
- BacteroidIZ_cpd00067 + BacteroidIZ_cpd00052 + BacteroidIZ_cpd08286 ⇌ BacteroidIZ_cpd00012 + BacteroidIZ_cpd08287 in the cytosol. MEP cytidylyltransferase, encoded by BacteroidIZ_smc01040.
- 5 BacteroidIZ_cpd00113 + BacteroidIZ_cpd00350 ⇌ 5 BacteroidIZ_cpd00012 + BacteroidIZ_cpd02557 in the cytosol. Octaprenyl-diphosphate synthase, encoded by BacteroidIZ_smc00860.
- BacteroidIZ_cpd00001 + BacteroidIZ_cpd00012 → BacteroidIZ_cpd00067 + 2 BacteroidIZ_cpd00009 in the cytosol. Pyrophosphate phosphohydrolase, encoded by BacteroidIZ_smc03239.
- BacteroidIZ_cpd00061 + BacteroidIZ_cpd00037 ⇌ BacteroidIZ_cpd00009 + BacteroidIZ_cpd02820 in the cytosol. UDP-N-acetylglucosamine 1-carboxyvinyltransferase, encoded by BacteroidIZ_smc02305.
- BacteroidIZ_cpd00001 + BacteroidIZ_cpd00061 + BacteroidIZ_cpdEPSi10 ⇌ BacteroidIZ_cpd00067 + BacteroidIZ_cpd00009 + BacteroidIZ_cpdEPSi11 in the cytosol. EPS1 Pyruvyltransferase, encoded by BacteroidIZ_smb20949.
- BacteroidIZ_cpd00067 + BacteroidIZ_cpd00031 + BacteroidIZ_cpd00485 ⇌ BacteroidIZ_cpd00009 + BacteroidIZ_cpd00083 in the cytosol. Mannose-1-phosphate guanylyltransferase, encoded by BacteroidIZ_smb21082.
- BacteroidIZ_cpd02882 + BacteroidIZ_cpd11225 ⇌ BacteroidIZ_cpd00067 + 2 BacteroidIZ_cpd00001 + BacteroidIZ_cpd00009 + BacteroidIZ_cpd02656 in the cytosol. 6,7-dimethyl-8-ribityllumazine synthase, encoded by BacteroidIZ_smc01609 or BacteroidIZ_smc01777.
- BacteroidIZ_cpd00001 + BacteroidIZ_cpd00809 → BacteroidIZ_cpd00009 + BacteroidIZ_cpd00161 in the cytosol. Threonine synthase, encoded by BacteroidIZ_smc00077.
- BacteroidIZ_cpd00001 + BacteroidIZ_cpdRIB1P ⇌ BacteroidIZ_cpd00009 + BacteroidIZ_cpd00258 in the cytosol. D-ribulose 1-phosphate phosphatase, encoded by BacteroidIZ_smc01617.
- BacteroidIZ_cpd00001 + BacteroidIZ_cpd00294 ⇌ BacteroidIZ_cpd00009 + BacteroidIZ_cpd00438 in the cytosol. dAMP phosphatase, encoded by BacteroidIZ_smc04018 and BacteroidIZ_smc02063.
- BacteroidIZ_cpd00009 + BacteroidIZ_cpd03279 ⇌ BacteroidIZ_cpd00509 + BacteroidIZ_cpd00226 in the cytosol. Deoxyinosine ribosyltransferase, encoded by BacteroidIZ_smc04123.
- BacteroidIZ_cpd00001 + BacteroidIZ_cpd00003 + BacteroidIZ_cpd00226 ⇌ BacteroidIZ_cpd00067 + BacteroidIZ_cpd00004 + BacteroidIZ_cpd00309 in the cytosol. Hypoxanthine dehydrogenase, encoded by (BacteroidIZ_smb21286 or BacteroidIZ_smb21011) and (BacteroidIZ_smb21287 or BacteroidIZ_smb20846).
- BacteroidIZ_cpd00004 + BacteroidIZ_cpd08301 → BacteroidIZ_cpd00001 + BacteroidIZ_cpd00003 + BacteroidIZ_cpd08615 in the cytosol. MECDPDH, encoded by BacteroidIZ_smc03888.
- BacteroidIZ_cpd00001 + BacteroidIZ_cpd01775 → BacteroidIZ_cpd00067 + BacteroidIZ_cpd00012 + BacteroidIZ_cpd01777 in the cytosol. Phosphoribosyl-ATP pyrophosphatase, encoded by BacteroidIZ_smc02568.
- BacteroidIZ_cpd00067 + BacteroidIZ_cpd00002 + BacteroidIZ_cpd00029 ⇌ BacteroidIZ_cpd00012 + BacteroidIZ_cpd03566 in the cytosol. Acetyl-CoA ligase - 1, encoded by BacteroidIZ_smc04093.
- BacteroidIZ_cpd00001 + BacteroidIZ_cpd00002 + BacteroidIZ_cpd00038 + BacteroidIZ_cpd00048 ⇌ BacteroidIZ_cpd00009 + BacteroidIZ_cpd00012 + BacteroidIZ_cpd00031 + BacteroidIZ_cpd00193b in the cytosol. Sulfate adenyltransferase for Nod Factor, encoded by BacteroidIZ_sma0855 or BacteroidIZ_smb21223.
- BacteroidIZ_cpd00009 + BacteroidIZ_cpd00438 ⇌ BacteroidIZ_cpd00509 + BacteroidIZ_cpd00128 in the cytosol. Deoxyadenosine ribosyltransferase, encoded by BacteroidIZ_smc04123.
- BacteroidIZ_cpd00067 + BacteroidIZ_cpd00001 + BacteroidIZ_cpd00128 → BacteroidIZ_cpd00013 + BacteroidIZ_cpd00226 in the cytosol. Adenine deaminase, encoded by BacteroidIZ_sma1718 or BacteroidIZ_smc01533 or BacteroidIZ_smb21278 or BacteroidIZ_sma1715.
- BacteroidIZ_cpd00002 + BacteroidIZ_cpd00023 + BacteroidIZ_cpd00013 → BacteroidIZ_cpd00067 + BacteroidIZ_cpd00009 + BacteroidIZ_cpd00008 + BacteroidIZ_cpd00053 in the cytosol. Glutamine synthetase, encoded by BacteroidIZ_smc00948 or BacteroidIZ_smb20745.
- BacteroidIZ_cpd00009 + BacteroidIZ_cpd00182 ⇌ BacteroidIZ_cpd00475 + BacteroidIZ_cpd00128 in the cytosol. Adenosine ribosyltransferase, encoded by BacteroidIZ_smc04123.
- BacteroidIZ_cpd00103 + BacteroidIZ_cpd00128 → BacteroidIZ_cpd00012 + BacteroidIZ_cpd00018 in the cytosol. AMP phosphoribosyltransferase, encoded by BacteroidIZ_smc02698.
- BacteroidIZ_cpd00001 [cytosol] + BacteroidIZ_cpd00012 [cytosol] → 2 BacteroidIZ_cpd00009 [cytosol] + BacteroidIZ_cpd00067 [compartment p]. pyrophosphate-energized proton pump, encoded by BacteroidIZ_smc01780.
- BacteroidIZ_cpd00009 + BacteroidIZ_cpd00246 ⇌ BacteroidIZ_cpd00475 + BacteroidIZ_cpd00226 in the cytosol. Inosine ribosyltransferase, encoded by BacteroidIZ_smc04123.
- BacteroidIZ_cpd00103 + BacteroidIZ_cpd00226 → BacteroidIZ_cpd00012 + BacteroidIZ_cpd00114 in the cytosol. IMP pyrophosphate phosphoribosyltransferase, encoded by BacteroidIZ_smc00719.
- BacteroidIZ_cpd00072 + BacteroidIZ_cpd00012 ⇌ BacteroidIZ_cpd00067 + BacteroidIZ_cpd00009 + BacteroidIZ_cpd00290 in the cytosol. Pyrophosphate D fructose 6 phosphate 1 phosphotransferase, encoded by BacteroidIZ_smc01852.